HOP_92_Zielinski_2017_core (PhysiCelldFBA/dfba_sbml_models): Lysine metabolism
Organism: Homo sapiens
6 reactions and 7 genes.
The model file names no subsystems; reactions are grouped by the subsystem or pathway that their identifiers have in BiGG, VMH, KEGG or MetaCyc, so a group may be only a fragment of its pathway.

- L-2-Aminoadipate [cytosol] + 2-Oxoglutarate [mitochondrion] <-> 2-Oxoglutarate [cytosol] + L-2-Aminoadipate [mitochondrion]. L-2-aminoadipate shuttle (cytosol/mitochondria), encoded by SLC25A21.
- L-2-Aminoadipate + 2-Oxoglutarate -> 2-Oxoadipate + L-Glutamate in the cytosol. 2-aminoadipate transaminase, irreversible, encoded by AADAT or AADAT.
- 2-Oxoadipate + CoA + NAD+ -> CO2 + Glutaryl-CoA + NADH in the mitochondrion. 2-Oxoadipate:lipoamde 2-oxidoreductase(decarboxylating and acceptor-succinylating) (mitochondria) (EC 1.2.1.52, 1.2.4.2, 1.8.1.4), encoded by (DLD and PDHX and DLST and OGDH) or (DLD and PDHX and DLST and OGDH).
- 2-Oxoglutarate + H+ + L-Lysine + NADH -> H2O + NAD+ + L-Saccharopine in the mitochondrion. saccharopine dehydrogenase (NADP, L-lysine forming), mitochondrial (EC 1.5.1.8), encoded by AASS.
- H2O + NAD+ + L-Saccharopine -> L-2-Aminoadipate 6-semialdehyde + L-Glutamate + H+ + NADH in the mitochondrion. saccharopine dehydrogenase (NAD, L-glutamate forming), mitochondrial (EC 1.5.1.10, 1.5.1.9), encoded by AASS.
- L-2-Aminoadipate 6-semialdehyde + H2O + NAD+ -> L-2-Aminoadipate + 2 H+ + NADH in the mitochondrion. L-aminoadipate-semialdehyde dehydrogenase (NADH), mitochondrial (EC 1.2.1.31), no gene assigned.

Genes: SLC25A21, DLD, PDHX, DLST, OGDH, AADAT, AASS